One subsystem of AGORA 1.03 Listeria monocytogenes 4b F2365, a genome-scale metabolic model of Listeria monocytogenes 4b F2365: 18 reactions and 2 genes.

reaction | equation | compartment | EC | gene rule | PMID
Hydrolysis of L-alanyl-L-aspartate | L-alanyl-L-aspartate + Water ⇌ L-alanine + L-aspartate(1-) | cytosol | - | 265669.14.peg.1364 or 265669.14.peg.1720 | -
Hydrolysis of L-alanyl-L-glutamine | L-alanyl-L-glutamine + Water ⇌ L-alanine + L-glutamine | cytosol | - | 265669.14.peg.1364 or 265669.14.peg.1720 | -
Hydrolysis of L-alanyl-L-glutamate | L-alanyl-L-glutamate + Water ⇌ L-alanine + L-glutamate(1-) | cytosol | - | 265669.14.peg.1364 or 265669.14.peg.1720 | -
Hydrolysis of L-alanylglycine | L-alanylglycine + Water ⇌ L-alanine + Glycine | cytosol | - | 265669.14.peg.1364 or 265669.14.peg.1720 | -
Hydrolysis of L-alanyl-L-histidine | L-alanyl-L-histidine + Water ⇌ L-alanine + L-histidine | cytosol | - | 265669.14.peg.1364 or 265669.14.peg.1720 | -
Hydrolysis of L-alanyl-L-leucine | L-alanyl-L-leucine + Water ⇌ L-alanine + L-leucine | cytosol | - | 265669.14.peg.1364 or 265669.14.peg.1720 | -
Hydrolysis of L-alanyl-L-threonine | L-alanyl-L-threonine + Water ⇌ L-alanine + L-threonine | cytosol | - | 265669.14.peg.1364 or 265669.14.peg.1720 | -
Hydrolysis of L-methionyl-L-alanine | Water + L-methionyl-L-alanine ⇌ L-alanine + L-methionine | cytosol | - | 265669.14.peg.1364 or 265669.14.peg.1720 | -
Hydrolysis of Glycyl-L-methionine | Glycyl-L-methionine + Water ⇌ Glycine + L-methionine | cytosol | - | 265669.14.peg.1364 or 265669.14.peg.1720 | -
Hydrolysis of Glycyl-L-asparagine | Glycyl-L-asparagine + Water ⇌ L-asparagine + Glycine | cytosol | - | 265669.14.peg.1364 or 265669.14.peg.1720 | -
Hydrolysis of Glycyl-L-aspartate | Glycyl-L-aspartate + Water ⇌ L-aspartate(1-) + Glycine | cytosol | - | 265669.14.peg.1364 or 265669.14.peg.1720 | -
Hydrolysis of Glycyl-L-glutamine | Glycyl-L-glutamine + Water ⇌ L-glutamine + Glycine | cytosol | - | 265669.14.peg.1364 or 265669.14.peg.1720 | -
Hydrolysis of Glycyl-L-glutamate | Glycyl-L-glutamate + Water ⇌ L-glutamate(1-) + Glycine | cytosol | - | 265669.14.peg.1364 or 265669.14.peg.1720 | -
Hydrolysis of Glycylleucine | Glycylleucine + Water ⇌ Glycine + L-leucine | cytosol | 3.4.11.2 | 265669.14.peg.1364 or 265669.14.peg.1720 | -
Hydrolysis of Glycylphenylalanine | Glycylphenylalanine + Water ⇌ Glycine + L-phenylalanine | cytosol | 3.4.11.2, 3.4.13 | 265669.14.peg.1364 or 265669.14.peg.1720 | -
Hydrolysis of Prolylglycine | Glycylproline + Water ⇌ Glycine + L-proline | cytosol | 3.4.13.18 | 265669.14.peg.1364 or 265669.14.peg.1720 | -
Hydrolysis of Glycyl-L-tyrosine | Glycyl-L-tyrosine + Water ⇌ Glycine + L-tyrosine | cytosol | - | 265669.14.peg.1364 or 265669.14.peg.1720 | -
Gly-Cys aminopeptidase | Gly-Cys + Water → L-cysteine + Glycine | cytosol | - | 265669.14.peg.1364 or 265669.14.peg.1720 | -

Genes: 265669.14.peg.1364, 265669.14.peg.1720

Subsystem: Peptide metabolism